A KEGG organism pathway
Organism: Corynebacterium glutamicum SCgG1 (Prokaryotes > Bacteria > Actinomycetota > Corynebacterium)
Projected from a reference pathway through KEGG orthologs, so not all of it need apply to this organism.

[Reaction sequence 1]
1) D-Fructose 6-phosphate => D-Glucosamine 6-phosphate. L-Glutamine + D-Fructose 6-phosphate <=> L-Glutamate + D-Glucosamine 6-phosphate (R00768, EC 2.6.1.16). Catalysed by glutamine---fructose-6-phosphate transaminase (isomerizing): C624_10975.
2) D-Glucosamine 6-phosphate => alpha-D-Glucosamine 1-phosphate. alpha-D-Glucosamine 1-phosphate <=> D-Glucosamine 6-phosphate (R02060, EC 5.4.2.10). Catalysed by phosphoglucosamine mutase: glmM (C624_03690).
3) alpha-D-Glucosamine 1-phosphate => N-Acetyl-alpha-D-glucosamine 1-phosphate. Acetyl-CoA + alpha-D-Glucosamine 1-phosphate <=> CoA + N-Acetyl-alpha-D-glucosamine 1-phosphate (R05332, EC 2.3.1.157). Catalysed by bifunctional UDP-N-acetylglucosamine pyrophosphorylase / glucosamine-1-phosphate N-acetyltransferase: glmU (C624_05565).
4) N-Acetyl-alpha-D-glucosamine 1-phosphate => UDP-N-acetyl-alpha-D-glucosamine. UTP + N-Acetyl-alpha-D-glucosamine 1-phosphate <=> Diphosphate + UDP-N-acetyl-alpha-D-glucosamine (R00416, EC 2.7.7.23). Catalysed by bifunctional UDP-N-acetylglucosamine pyrophosphorylase / glucosamine-1-phosphate N-acetyltransferase: glmU.
5) UDP-N-acetyl-alpha-D-glucosamine => UDP-N-acetyl-3-(1-carboxyvinyl)-D-glucosamine. Phosphoenolpyruvate + UDP-N-acetyl-alpha-D-glucosamine <=> UDP-N-acetyl-3-(1-carboxyvinyl)-D-glucosamine + Orthophosphate (R00660, EC 2.5.1.7). Catalysed by UDP-N-acetylglucosamine 1-carboxyvinyltransferase: C624_12555.
6) UDP-N-acetyl-3-(1-carboxyvinyl)-D-glucosamine => UDP-N-acetylmuramate. UDP-N-acetylmuramate + NAD+ <=> UDP-N-acetyl-3-(1-carboxyvinyl)-D-glucosamine + NADH + H+ (R03191, EC 1.3.1.98). Catalysed by UDP-N-acetylmuramate dehydrogenase: murB (C624_02355). Alternatively: UDP-N-acetylmuramate + NADP+ <=> UDP-N-acetyl-3-(1-carboxyvinyl)-D-glucosamine + NADPH + H+ (R03192, EC 1.3.1.98). Catalysed by UDP-N-acetylmuramate dehydrogenase: murB.

[Reaction sequence 2]
1) alpha-D-Glucose => alpha-D-Glucose 6-phosphate. ATP + alpha-D-Glucose <=> ADP + alpha-D-Glucose 6-phosphate (R01786, EC 2.7.1.2). Catalysed by glucokinase: C624_10580, C624_13015. Alternatively: Polyphosphate + alpha-D-Glucose <=> Polyphosphate + alpha-D-Glucose 6-phosphate (R02189, EC 2.7.1.63). Catalysed by polyphosphate glucokinase: C624_09225.
2) alpha-D-Glucose 6-phosphate => D-Glucose 1-phosphate. D-Glucose 1-phosphate <=> alpha-D-Glucose 6-phosphate (R00959, EC 5.4.2.2). Catalysed by phosphoglucomutase: C624_12480.
3) D-Glucose 1-phosphate => UDP-glucose. UTP + D-Glucose 1-phosphate <=> Diphosphate + UDP-glucose (R00289, EC 2.7.7.9). Catalysed by UTP--glucose-1-phosphate uridylyltransferase: C624_02205, C624_05320.

[Reaction sequence 3]
1) D-Glucose 1-phosphate => dTDP-glucose. dTTP + D-Glucose 1-phosphate <=> Diphosphate + dTDP-glucose (R02328, EC 2.7.7.24). Catalysed by glucose-1-phosphate thymidylyltransferase: C624_02035.
2) dTDP-glucose => dTDP-4-oxo-6-deoxy-D-glucose. dTDP-glucose <=> dTDP-4-oxo-6-deoxy-D-glucose + H2O (R06513, EC 4.2.1.46). Catalysed by dTDP-glucose 4,6-dehydratase: C624_02045.
3) dTDP-4-oxo-6-deoxy-D-glucose <=> dTDP-4-dehydro-beta-L-rhamnose (R06514, EC 5.1.3.13). Catalysed by dTDP-4-dehydrorhamnose 3,5-epimerase/reductase: C624_02040.
4) dTDP-4-dehydro-beta-L-rhamnose => dTDP-L-rhamnose. dTDP-L-rhamnose + NADP+ <=> dTDP-4-dehydro-beta-L-rhamnose + NADPH + H+ (R02777, EC 1.1.1.133). Catalysed by dTDP-4-dehydrorhamnose 3,5-epimerase/reductase: C624_02040.

[Reaction sequence 4]
1) D-Fructose 6-phosphate <=> D-Mannose 6-phosphate. D-Mannose 6-phosphate <=> D-Fructose 6-phosphate (R00772, EC 5.3.1.8). Catalysed by mannose-6-phosphate isomerase: C624_04520.
2) D-Mannose 6-phosphate <=> D-Mannose 1-phosphate (R01818, EC 5.4.2.8). Catalysed by phosphomannomutase: C624_04250, manB (C624_04510).
3) D-Mannose 1-phosphate => GDP-mannose. GTP + D-Mannose 1-phosphate <=> Diphosphate + GDP-mannose (R00885, EC 2.7.7.13). Catalysed by mannose-1-phosphate guanylyltransferase: C624_04490; mannose-1-phosphate guanylyltransferase: C624_13725.

[Reaction sequence 5]
1) UDP-glucose <=> UDP-alpha-D-galactose (R00291, EC 5.1.3.2). Catalysed by UDP-glucose 4-epimerase: C624_01990, C624_03430, C624_09285.
2) UDP-alpha-D-galactose <=> UDP-alpha-D-galactofuranose (R00505, EC 5.4.99.9). Catalysed by UDP-galactopyranose mutase: C624_14160.

[Reaction sequence 6 (genes listed for only part of it)]
1) UDP-glucose => UDP-glucuronate. UDP-glucose + H2O + 2 NAD+ <=> UDP-glucuronate + 2 NADH + 2 H+ (R00286, EC 1.1.1.22). Catalysed by UDPglucose 6-dehydrogenase: C624_03415, C624_13955.
2) UDP-glucuronate => UDP-D-xylose. UDP-glucuronate <=> UDP-D-xylose + CO2 (R01384, EC 4.1.1.35). Catalysed by UDP-glucuronate decarboxylase: C624_03440.
3) UDP-D-xylose <=> UDP-L-arabinose. Reaction R01473. No gene is listed for this step.

[Further reactions]
UDP-N-acetyl-alpha-D-glucosamine => UDP-N-acetyl-2-amino-2-deoxy-D-glucuronate. UDP-N-acetyl-alpha-D-glucosamine + 2 NAD+ + H2O <=> UDP-N-acetyl-2-amino-2-deoxy-D-glucuronate + 2 NADH + 2 H+ (R00421, EC 1.1.1.136). Catalysed by UDP-N-acetyl-D-glucosamine dehydrogenase: C624_02175.
UDP-N-acetyl-2-amino-2-deoxy-D-glucuronate => UDP-2-acetamido-2-deoxy-alpha-D-ribo-hex-3-uluronate. UDP-N-acetyl-2-amino-2-deoxy-D-glucuronate + NAD+ <=> UDP-2-acetamido-2-deoxy-alpha-D-ribo-hex-3-uluronate + NADH + H+ (R10140, EC 1.1.1.335). Catalysed by UDP-N-acetyl-2-amino-2-deoxyglucuronate dehydrogenase: C624_12525, C624_12960.
N-Acetylmuramic acid 6-phosphate => N-Acetylmuramate. N-Acetylmuramic acid 6-phosphate + H2O <=> N-Acetylmuramate + Orthophosphate (R11785, EC 3.1.3.105). Catalysed by N-acetyl-D-muramate 6-phosphate phosphatase: C624_01220.
alpha-D-Galactose => alpha-D-Galactose 1-phosphate. ATP + alpha-D-Galactose <=> ADP + alpha-D-Galactose 1-phosphate (R01092, EC 2.7.1.6). Catalysed by galactokinase: C624_10810.
D-Glucose 1-phosphate => ADP-glucose. ATP + D-Glucose 1-phosphate <=> Diphosphate + ADP-glucose (R00948, EC 2.7.7.27). Catalysed by glucose-1-phosphate adenylyltransferase: glgC (C624_06430).
alpha-D-Glucose 6-phosphate <=> D-Fructose 6-phosphate (R13199, EC 5.3.1.9). Catalysed by glucose-6-phosphate isomerase: pgi (C624_05175).
UDP-L-arabinose <=> UDP-L-arabinofuranose (R09009, EC 5.4.99.9). Catalysed by UDP-galactopyranose mutase: C624_14160.

Name of this pathway: Biosynthesis of nucleotide sugars - Corynebacterium glutamicum SCgG1
KEGG pathway cgs01250
Class: Pathway map

[Modules complete in this genome]
UDP-Glc biosynthesis, Glc => UDP-Glc (M00549)
dTDP-L-Rha biosynthesis, Glc-1P => dTDP-L-Rha (M00793)
UDP-GlcNAc biosynthesis, prokaryotes, Fru-6P => UDP-GlcNAc (M00909)
UDP-MurNAc biosynthesis, Fru-6P => UDP-MurNAc (M00995)
UDP-Galf biosynthesis, UDP-Glc => UDP-Galf (M01004)
GDP-Man biosynthesis, Fru-6P => GDP-Man (M01000)
